Cysteine and methionine metabolism in Gardnerella vaginalis
Subsystem of 2702.185 (emmamglass/Gardnerella_Pangenome), a genome-scale metabolic model of Gardnerella vaginalis. It holds 15 reactions and 16 genes.
The model file names no subsystems; reactions are grouped by the subsystem or pathway that their identifiers have in BiGG, VMH, KEGG or MetaCyc, so a group may be only a fragment of its pathway.
Gene identifiers with a prefix, such as gvh:HMPREF9231_1204, appear to be sequence matches in KEGG and can belong to other species.

1. 5'-methylthioadenosine nucleosidase, EC 3.2.2.16, 3.2.2.9
   5-Methylthioadenosine + H2O ⇌ 5-Methylthio-D-ribose + Adenine  (cytosol)
   Genes: gvh:HMPREF9231_1204

2. S-Adenosyl-L-homocysteine homocysteinylribohydrolase, EC 3.2.2.9
   H2O + S-Adenosyl-homocysteine ⇌ S-Ribosylhomocysteine + Adenine  (cytosol)
   Genes: gvh:HMPREF9231_1204

3. S-(5-deoxy-D-ribos-5-yl)-L-homocysteine homocysteine-lyase[(4S)-4,5-dihydroxypentan-2,3-dione-forming], EC 4.4.1.21
   S-Ribosylhomocysteine → N-(3-Oxododecanoyl)homoserine lactone + Homocysteine  (cytosol)
   Genes: gvg:HMPREF0421_20913

4. 5-Methyltetrahydrofolate:L-homocysteine S-methyltransferase, EC 2.1.1.13
   Homocysteine + 5-Methyltetrahydrofolate ⇌ L-Methionine + Tetrahydrofolate  (cytosol)
   Genes: daa:AKL17_2636

5. Methionine Adenosyltransferase, EC 2.5.1.6
   H2O + ATP + L-Methionine → Phosphate + PPi + S-Adenosyl-L-methionine + H+  (cytosol)
   Genes: gvg:HMPREF0421_20762

6. DNA (cytosine-5-)-methyltransferase, EC 2.1.1.37
   DNA cytosine + S-Adenosyl-L-methionine ⇌ DNA 5-methylcytosine + S-Adenosyl-homocysteine + H+  (cytosol)
   Genes: plh:VT85_23895 or lsn:LSA_1p00140

7. ADENOSYLHOMOCYSTEINASE-RXN, EC 3.3.1.1
   H2O + S-Adenosyl-homocysteine ⇌ Adenosine + Homocysteine  (cytosol)
   Genes: gvh:HMPREF9231_1173

8. 5-Methyltetrahydropteroyltriglutamate---Homocysteine S-Methyltransferase, EC 2.1.1.14
   Homocysteine + 5-Methyltetrahydropteroyltri-L-glutamate → L-Methionine + Tetrahydropteroyltri-L-glutamate  (cytosol)
   Genes: gvh:HMPREF9231_0819

9. Serine Acetyltransferase, EC 2.3.1.30
   L-Serine + Acetyl-CoA ⇌ O-Acetyl-L-serine + CoA  (cytosol)
   Genes: mpl:Mpal_1220 or gvg:HMPREF0421_21032

10. Cysteine Synthase, EC 2.5.1.47, 2.5.1.65
   H2S + O-Acetyl-L-serine → Acetate + L-Cysteine  (cytosol)
   Genes: gvg:HMPREF0421_21031 or pfla:Pflav_073950

11. CGT, EC 2.6.1.1, 2.6.1.3
   L-Glutamate + Mercaptopyruvate ⇌ 2-Oxoglutarate + L-Cysteine  (cytosol)
   Genes: gvg:HMPREF0421_20325

12. L-Cysteate:2-oxoglutarate aminotransferase, EC 2.6.1.1
   L-Cysteate + 2-Oxoglutarate ⇌ 3-Sulfopyruvate + L-Glutamate  (cytosol)
   Genes: gvg:HMPREF0421_20325

13. 3-Sulfino-L-Alanine:2-Oxoglutarate Aminotransferase, EC 2.6.1.1
   3-Sulfinoalanine + 2-Oxoglutarate ⇌ 3-Sulfinopyruvate + L-Glutamate  (cytosol)
   Genes: gvg:HMPREF0421_20325

14. L-Serine hydro-lyase (deaminating), EC 4.3.1.17
   L-Serine ⇌ Dehydroalanine + H2O  (cytosol)
   Genes: gvg:HMPREF0421_20456

15. 3-Mercaptolactate:NAD+ oxidoreductase, EC 1.1.1.27
   3-Mercaptolactate + NAD ⇌ Mercaptopyruvate + NADH + H+  (cytosol)
   Genes: gvg:HMPREF0421_20527 or gva:HMPREF0424_0663